Pathway: Metabolic pathways - Leishmania martiniquensis (part 3 of 5)
KEGG pathway lmat01100
Organism: Leishmania martiniquensis (Eukaryotes > Protists > Euglenozoa > Kinetoplasts)
Genes are placed on KEGG's reference pathway by orthology. The organism may not use every step.

Further reactions
* trans-Tetradec-2-enoyl-[acp] <=> Tetradecanoyl-[acp]. Tetradecanoyl-[acp] + NAD+ <=> trans-Tetradec-2-enoyl-[acp] + NADH + H+ (R04966, EC 1.3.1.9). Catalysed by enoyl-[acyl-carrier protein] reductase II: LSCM1_04731.
* Tetradecanoyl-[acp] + Malonyl-[acyl-carrier protein] <=> 3-Oxohexadecanoyl-[acp]. Tetradecanoyl-[acp] + Malonyl-[acyl-carrier protein] <=> 3-Oxohexadecanoyl-[acp] + CO2 + Acyl-carrier protein (R04968, EC 2.3.1.179). Catalysed by 3-oxoacyl-[acyl-carrier-protein] synthase II: LSCM1_02780.
* 3-Oxohexadecanoyl-[acp] <=> (3R)-3-Hydroxypalmitoyl-[acyl-carrier protein]. (3R)-3-Hydroxypalmitoyl-[acyl-carrier protein] + NADP+ <=> 3-Oxohexadecanoyl-[acp] + NADPH + H+ (R04543, EC 1.1.1.100). Catalysed by 3-oxoacyl-[acyl-carrier protein] reductase: LSCM1_03601.
* trans-Hexadec-2-enoyl-[acp] <=> Hexadecanoyl-[acp]. Hexadecanoyl-[acp] + NAD+ <=> trans-Hexadec-2-enoyl-[acp] + NADH + H+ (R04969, EC 1.3.1.9). Catalysed by enoyl-[acyl-carrier protein] reductase II: LSCM1_04731.
* Cycloartenol <=> 24-Methylidenecycloartanol. Cycloartenol + S-Adenosyl-L-methionine <=> 24-Methylidenecycloartanol + S-Adenosyl-L-homocysteine (R07481, EC 2.1.1.41). Catalysed by sterol 24-C-methyltransferase: LSCM1_00250, LSCM1_00251.
* Obtusifoliol <=> 4alpha-Methyl-5alpha-ergosta-8,14,24(28)-trien-3beta-ol. Obtusifoliol + 3 [Reduced NADPH---hemoprotein reductase] + 3 Oxygen <=> 4alpha-Methyl-5alpha-ergosta-8,14,24(28)-trien-3beta-ol + Formate + 3 [Oxidized NADPH---hemoprotein reductase] + 4 H2O (R05731, EC 1.14.14.154). Catalysed by sterol 14alpha-demethylase: LSCM1_06615.
* 4alpha-Methyl-5alpha-ergosta-8,14,24(28)-trien-3beta-ol <=> 4alpha-Methylfecosterol. 4alpha-Methyl-5alpha-ergosta-8,14,24(28)-trien-3beta-ol + NADPH + H+ <=> 4alpha-Methylfecosterol + NADP+ (R07483, EC 1.3.1.70). Catalysed by Delta14-sterol reductase: LSCM1_01884.
* Delta7-Avenasterol <=> 5-Dehydroavenasterol. Delta7-Avenasterol + 2 Ferrocytochrome b5 + Oxygen + 2 H+ <=> 5-Dehydroavenasterol + 2 Ferricytochrome b5 + 2 H2O (R07486, EC 1.14.19.20). Catalysed by Delta7-sterol 5-desaturase: LSCM1_06147, LSCM1_06186.
* Acetyl-CoA <=> Malonyl-CoA. ATP + Acetyl-CoA + HCO3- <=> ADP + Orthophosphate + Malonyl-CoA (R00742, EC 6.4.1.2). Catalysed by acetyl-CoA carboxylase / biotin carboxylase 1: LSCM1_01612 (92511726).
* 3-Hydroxypropionyl-CoA <=> Propenoyl-CoA. 3-Hydroxypropionyl-CoA <=> Propenoyl-CoA + H2O (R03045, EC 4.2.1.17). Catalysed by enoyl-CoA hydratase: LSCM1_04518.
* Lathosterol <=> 7-Dehydrocholesterol. Lathosterol + 2 Ferrocytochrome b5 + Oxygen + 2 H+ <=> 7-Dehydrocholesterol + 2 Ferricytochrome b5 + 2 H2O (R07215, EC 1.14.19.20). Catalysed by Delta7-sterol 5-desaturase: LSCM1_06147, LSCM1_06186.
* 3-Oxo-OPC8-CoA <=> OPC6-CoA. OPC6-CoA + Acetyl-CoA <=> CoA + 3-Oxo-OPC8-CoA (R07891, EC 2.3.1.16). Catalysed by acetyl-CoA acyltransferase: LSCM1_01470, LSCM1_01471, LSCM1_06080.
* 3-Oxo-OPC6-CoA <=> OPC4-CoA. OPC4-CoA + Acetyl-CoA <=> CoA + 3-Oxo-OPC6-CoA (R07895, EC 2.3.1.16). Catalysed by acetyl-CoA acyltransferase: LSCM1_01470, LSCM1_01471, LSCM1_06080.
* 3-Oxo-OPC4-CoA <=> (+)-7-Isojasmonic acid CoA. (+)-7-Isojasmonic acid CoA + Acetyl-CoA <=> CoA + 3-Oxo-OPC4-CoA (R07899, EC 2.3.1.16). Catalysed by acetyl-CoA acyltransferase: LSCM1_01470, LSCM1_01471, LSCM1_06080.
* Dolichyl phosphate <=> N-Acetyl-D-glucosaminyldiphosphodolichol. UDP-N-acetyl-alpha-D-glucosamine + Dolichyl phosphate <=> UMP + N-Acetyl-D-glucosaminyldiphosphodolichol (R05969, EC 2.7.8.15). Catalysed by UDP-N-acetylglucosamine--dolichyl-phosphate N-acetylglucosaminephosphotransferase: LSCM1_00450 (92510613).
* N-Acetyl-D-glucosaminyldiphosphodolichol <=> N,N'-Chitobiosyldiphosphodolichol. UDP-N-acetyl-D-glucosamine + N-Acetyl-D-glucosaminyldiphosphodolichol <=> UDP + N,N'-Chitobiosyldiphosphodolichol (R05970, EC 2.4.1.141). Catalysed by beta-1,4-N-acetylglucosaminyltransferase: LSCM1_03674 (92513719).
* N,N'-Chitobiosyldiphosphodolichol <=> (GlcNAc)2 (Man)1 (PP-Dol)1. GDP-D-mannose + N,N'-Chitobiosyldiphosphodolichol <=> GDP + G00003 (R05972, EC 2.4.1.142). Catalysed by beta-1,4-mannosyltransferase: LSCM1_06736 (92516658).
* (GlcNAc)2 (Man)3 (PP-Dol)1 <=> (GlcNAc)2 (Man)4 (PP-Dol)1. G00005 + GDP-D-mannose <=> G10526 + GDP (R06127, EC 2.4.1.131). Catalysed by alpha-1,2-mannosyltransferase: LSCM1_01286 (92511420).
* (GlcNAc)2 (Man)4 (PP-Dol)1 <=> (GlcNAc)2 (Man)5 (PP-Dol)1. G10526 + GDP-D-mannose <=> G00006 + GDP (R06128, EC 2.4.1.131). Catalysed by alpha-1,2-mannosyltransferase: LSCM1_01286.
* (GlcNAc)2 (Man)5 (PP-Dol)1 <=> (GlcNAc)2 (Man)6 (PP-Dol)1. Dolichyl phosphate D-mannose + G00006 <=> Dolichyl phosphate + G10595 (R06258, EC 2.4.1.258). Catalysed by alpha-1,3-mannosyltransferase: LSCM1_00211 (92510375).
* (GlcNAc)2 (Man)6 (PP-Dol)1 <=> (GlcNAc)2 (Man)7 (PP-Dol)1. Dolichyl phosphate D-mannose + G10595 <=> Dolichyl phosphate + G10596 (R06259, EC 2.4.1.259). Catalysed by alpha-1,2-mannosyltransferase: LSCM1_07826 (92517694).
* (GlcNAc)2 (Man)8 (PP-Dol)1 <=> (GlcNAc)2 (Man)9 (PP-Dol)1. Dolichyl phosphate D-mannose + G10597 <=> Dolichyl phosphate + G00007 (R06261, EC 2.4.1.261). Catalysed by alpha-1,2-mannosyltransferase: LSCM1_07826.
* (2S)-Ethylmalonyl-CoA <=> (2R)-Ethylmalonyl-CoA (R09979, EC 5.1.99.1). Catalysed by methylmalonyl-CoA/ethylmalonyl-CoA epimerase: LSCM1_04005.
* 2-Oxoglutarate <=> L-Glutamate. L-Glutamate + NADP+ + H2O <=> 2-Oxoglutarate + Ammonia + NADPH + H+ (R00248, EC 1.4.1.4). Catalysed by glutamate dehydrogenase (NADP+): LSCM1_03330 (92513387).
* D-Erythrose 4-phosphate + Glycerone phosphate <=> Sedoheptulose 1,7-bisphosphate. Sedoheptulose 1,7-bisphosphate <=> Glycerone phosphate + D-Erythrose 4-phosphate (R01829, EC 4.1.2.13). Catalysed by fructose-bisphosphate aldolase, class I: LSCM1_00129.
* 7,8-Dihydroneopterin 3'-triphosphate <=> 7,8-Dihydroneopterin. 7,8-Dihydroneopterin 3'-triphosphate + 3 H2O <=> 7,8-Dihydroneopterin + 3 Orthophosphate (R04620, EC 3.1.3.1). Catalysed by alkaline phosphatase D: LSCM1_06750 (92516670).
* Dihydropteroate <=> Dihydrofolate. ATP + Dihydropteroate + L-Glutamate <=> ADP + Orthophosphate + Dihydrofolate (R02237, EC 6.3.2.17). Catalysed by folylpolyglutamate synthase: LSCM1_00273 (92510437).
* Dihydrofolate <=> Tetrahydrofolate. Tetrahydrofolate + NAD+ <=> Dihydrofolate + NADH + H+ (R00936, EC 1.5.1.3). Catalysed by dihydrofolate reductase / thymidylate synthase: LSCM1_07994.
* Dihydrofolate <=> Tetrahydrofolate. Tetrahydrofolate + NADP+ <=> Dihydrofolate + NADPH + H+ (R00939, EC 1.5.1.3). Catalysed by dihydrofolate reductase / thymidylate synthase: LSCM1_07994.
* 1-(5'-Phosphoribosyl)-5-amino-4-(N-succinocarboxamide)-imidazole <=> 1-(5'-Phosphoribosyl)-5-amino-4-imidazolecarboxamide. 1-(5'-Phosphoribosyl)-5-amino-4-(N-succinocarboxamide)-imidazole <=> Fumarate + 1-(5'-Phosphoribosyl)-5-amino-4-imidazolecarboxamide (R04559, EC 4.3.2.2). Catalysed by adenylosuccinate lyase: LSCM1_07435.
* 3-Methyl-2-oxobutanoic acid <=> L-Valine. L-Valine + 2-Oxoglutarate <=> 3-Methyl-2-oxobutanoic acid + L-Glutamate (R01214, EC 2.6.1.42). Catalysed by branched-chain amino acid aminotransferase: LSCM1_03556.
* (S)-3-Methyl-2-oxopentanoic acid <=> L-Isoleucine. L-Isoleucine + 2-Oxoglutarate <=> (S)-3-Methyl-2-oxopentanoic acid + L-Glutamate (R02199, EC 2.6.1.42). Catalysed by branched-chain amino acid aminotransferase: LSCM1_03556.
* 5-Oxopentanoate <=> Glutarate. 5-Oxopentanoate + NAD+ + H2O <=> Glutarate + NADH + H+ (R02401, EC 1.2.1.20). Catalysed by succinate-semialdehyde dehydrogenase / glutarate-semialdehyde dehydrogenase: LSCM1_00178 (92510343).
* L-Glutamate <=> L-Glutamyl-tRNA(Glu). tRNA(Glu) + L-Glutamate + ATP <=> L-Glutamyl-tRNA(Glu) + Diphosphate + AMP (R05578, EC 6.1.1.17). Catalysed by glutamyl-tRNA synthetase: LSCM1_03949 (92513990).
* Coproporphyrinogen III <=> Protoporphyrinogen IX. Coproporphyrinogen III + Oxygen <=> Protoporphyrinogen IX + 2 CO2 + 2 H2O (R03220, EC 1.3.3.3). Catalysed by coproporphyrinogen III oxidase: LSCM1_08038 (92517894).
* Protoporphyrinogen IX <=> Protoporphyrin. Protoporphyrinogen IX + 3 Quinone <=> Protoporphyrin + 3 Hydroquinone (R09489, EC 1.3.5.3). Catalysed by menaquinone-dependent protoporphyrinogen oxidase: LSCM1_08039 (92517895).
* Protoporphyrin <=> Heme. Protoporphyrin + Fe2+ <=> Heme + 2 H+ (R00310, EC 4.98.1.1). Catalysed by protoporphyrin/coproporphyrin ferrochelatase: LSCM1_05631 (92515591).
* Malonyl-[acp] methyl ester <=> 3-Ketoglutaryl-[acp] methyl ester. Malonyl-[acp] methyl ester + Malonyl-[acyl-carrier protein] <=> 3-Ketoglutaryl-[acp] methyl ester + CO2 + Acyl-carrier protein (R10115, EC 2.3.1.179). Catalysed by 3-oxoacyl-[acyl-carrier-protein] synthase II: LSCM1_02780.
* 3-Ketoglutaryl-[acp] methyl ester <=> 3-Hydroxyglutaryl-[acp] methyl ester. 3-Ketoglutaryl-[acp] methyl ester + NADPH + H+ <=> 3-Hydroxyglutaryl-[acp] methyl ester + NADP+ (R10116, EC 1.1.1.100). Catalysed by 3-oxoacyl-[acyl-carrier protein] reductase: LSCM1_03601.
* Glutaryl-[acp] methyl ester <=> 3-Ketopimeloyl-[acp] methyl ester. Glutaryl-[acp] methyl ester + Malonyl-[acyl-carrier protein] <=> 3-Ketopimeloyl-[acp] methyl ester + CO2 + Acyl-carrier protein (R10119, EC 2.3.1.179). Catalysed by 3-oxoacyl-[acyl-carrier-protein] synthase II: LSCM1_02780.
* 3-Ketopimeloyl-[acp] methyl ester <=> 3-Hydroxypimeloyl-[acp] methyl ester. 3-Ketopimeloyl-[acp] methyl ester + NADPH + H+ <=> 3-Hydroxypimeloyl-[acp] methyl ester + NADP+ (R10120, EC 1.1.1.100). Catalysed by 3-oxoacyl-[acyl-carrier protein] reductase: LSCM1_03601.
* Riboflavin <=> FMN. ATP + Riboflavin <=> ADP + FMN (R00549, EC 2.7.1.26). Catalysed by riboflavin kinase: LSCM1_01075 (92511213).
* FMN <=> FAD. ATP + FMN <=> Diphosphate + FAD (R00161, EC 2.7.7.2). Catalysed by FAD synthetase: LSCM1_03038 (92513103).
* 1-Phosphatidyl-D-myo-inositol <=> (GlcNAc)1 (Ino-P)1. UDP-N-acetyl-D-glucosamine + 1-Phosphatidyl-D-myo-inositol <=> UDP + G00143 (R05916, EC 2.4.1.198). Catalysed by phosphatidylinositol N-acetylglucosaminyltransferase subunit A: LSCM1_02669 (92512758); phosphatidylinositol N-acetylglucosaminyltransferase subunit C: LSCM1_00173 (92510338); phosphatidylinositol N-acetylglucosaminyltransferase subunit P: LSCM1_00507 (92510669); dolichol phosphate-mannose biosynthesis regulatory protein: LSCM1_06923 (92516835).
* (GlcNAc)1 (Ino-P)1 <=> (GlcN)1 (Ino-P)1. G00143 + H2O <=> G00144 + Acetate (R05917, EC 3.5.1.89). Catalysed by N-acetylglucosaminylphosphatidylinositol deacetylase: LSCM1_07525 (92517404).
* (GlcN)1 (Ino(acyl)-P)1 <=> (GlcN)1 (Ino(acyl)-P)1 (Man)1. Dolichyl phosphate D-mannose + G00145 <=> Dolichyl phosphate + G00146 (R05919, EC 2.4.1.-). Catalysed by GPI mannosyltransferase 1 subunit M: LSCM1_03819 (92513864).
* (GlcN)1 (Ino(acyl)-P)1 (Man)3 (EtN)1 (P)1 <=> (GlcN)1 (Ino(acyl)-P)1 (Man)3 (EtN)2 (P)2. Phosphatidylethanolamine + G00149 <=> 1,2-Diacyl-sn-glycerol + G13044 (R08107, EC 2.7.-.-). Catalysed by GPI ethanolamine phosphate transferase 3 subunit O: LSCM1_04983 (92514976).
* 2-Methoxy-6-all-trans-polyprenyl-1,4-benzoquinol <=> 5-Methoxy-2-methyl-3-(all-trans-polyprenyl)benzene-1,4-diol. S-Adenosyl-L-methionine + 2-Methoxy-6-all-trans-polyprenyl-1,4-benzoquinol <=> S-Adenosyl-L-homocysteine + 5-Methoxy-2-methyl-3-(all-trans-polyprenyl)benzene-1,4-diol (R09737, EC 2.1.1.201). Catalysed by 2-methoxy-6-polyprenyl-1,4-benzoquinol methylase: LSCM1_00568 (92510728).
* D-Glucuronate <=> L-Gulonate. L-Gulonate + NADP+ <=> D-Glucuronate + NADPH + H+ (R01481, EC 1.1.1.2). Catalysed by alcohol dehydrogenase (NADP+): LSCM1_06034 (92515979).
* D-Xylulose <=> D-Xylulose 5-phosphate. ATP + D-Xylulose <=> ADP + D-Xylulose 5-phosphate (R01639, EC 2.7.1.17). Catalysed by xylulokinase: LSCM1_00026 (92510198).
* 5-Carboxy-2-pentenoyl-CoA <=> (3S)-3-Hydroxyadipyl-CoA. 5-Carboxy-2-pentenoyl-CoA + H2O <=> (3S)-3-Hydroxyadipyl-CoA (R06942, EC 4.2.1.17). Catalysed by enoyl-CoA hydratase: LSCM1_04518.
* (3S)-3-Hydroxyadipyl-CoA <=> 3-Oxoadipyl-CoA. (3S)-3-Hydroxyadipyl-CoA + NAD+ <=> 3-Oxoadipyl-CoA + NADH + H+ (R06941, EC 1.1.1.35). Catalysed by 3-hydroxyacyl-CoA dehydrogenase: LSCM1_00117.
* 3-Oxoadipyl-CoA <=> Succinyl-CoA. Succinyl-CoA + Acetyl-CoA <=> CoA + 3-Oxoadipyl-CoA (R00829, EC 2.3.1.16). Catalysed by acetyl-CoA acyltransferase: LSCM1_01470, LSCM1_01471, LSCM1_06080.
* Coproporphyrin III <=> Fe-coproporphyrin III. Fe-coproporphyrin III + 2 H+ <=> Coproporphyrin III + Fe2+ (R11329, EC 4.99.1.9). Catalysed by protoporphyrin/coproporphyrin ferrochelatase: LSCM1_05631.
* 3-Hydroxy-L-kynurenine <=> 3-Hydroxyanthranilate. 3-Hydroxy-L-kynurenine + H2O <=> 3-Hydroxyanthranilate + L-Alanine (R02668, EC 3.7.1.3). Catalysed by kynureninase: LSCM1_04238 (92514263).
* Nicotinate D-ribonucleotide <=> Deamino-NAD+. ATP + Nicotinate D-ribonucleotide <=> Diphosphate + Deamino-NAD+ (R03005, EC 2.7.7.1, 2.7.7.18). Catalysed by nicotinamide mononucleotide adenylyltransferase: LSCM1_05614 (92515574).
* Deamino-NAD+ <=> NAD+. ATP + Deamino-NAD+ + L-Glutamine + H2O <=> AMP + Diphosphate + NAD+ + L-Glutamate (R00257, EC 6.3.5.1). Catalysed by NAD+ synthase (glutamine-hydrolysing): LSCM1_01814 (92511926).
* 3-Methoxy-4-hydroxy-5-polyprenylbenzoate <=> 2-Polyprenyl-6-methoxyphenol. 3-Methoxy-4-hydroxy-5-polyprenylbenzoate <=> 2-Polyprenyl-6-methoxyphenol + CO2 (R08772, EC 4.1.1.130). Catalysed by 4-hydroxy-3-methoxy-5-polyprenylbenzoate decarboxylase: LSCM1_07663 (92517537).
* 2-Polyprenyl-3-methyl-6-methoxy-1,4-benzoquinone <=> 2-Polyprenyl-3-methyl-5-hydroxy-6-methoxy-1,4-benzoquinone. 2-Polyprenyl-3-methyl-6-methoxy-1,4-benzoquinone + NADH + Oxygen <=> 2-Polyprenyl-3-methyl-5-hydroxy-6-methoxy-1,4-benzoquinone + NAD+ + H2O (R13408, EC 1.14.13.253). Catalysed by 3-demethoxyubiquinone 3-hydroxylase (NADH): LSCM1_04522 (92514538).
* D-Fructose 6-phosphate <=> D-Mannose 6-phosphate. D-Mannose 6-phosphate <=> D-Fructose 6-phosphate (R00772, EC 5.3.1.8). Catalysed by mannose-6-phosphate isomerase: LSCM1_01804 (92511916).
* N-Acetyl-L-citrulline <=> L-Citrulline. N-Acetyl-L-citrulline + H2O <=> Acetate + L-Citrulline (R09107, EC 3.5.1.16). Catalysed by acetylornithine deacetylase: LSCM1_01486 (92511609), LSCM1_07283 (92517172).
* L-Citrulline + L-Aspartate <=> N-(L-Arginino)succinate. ATP + L-Citrulline + L-Aspartate <=> AMP + Diphosphate + N-(L-Arginino)succinate (R01954, EC 6.3.4.5). Catalysed by argininosuccinate synthase: LSCM1_06021 (92515966).
* Acetate <=> Acetyl-CoA. ATP + Acetate + CoA <=> AMP + Diphosphate + Acetyl-CoA (R00235, EC 6.2.1.1). Catalysed by acetyl-CoA synthetase: LSCM1_06053 (92515997), LSCM1_06082 (92516026).
* L-Gulono-1,4-lactone <=> L-xylo-Hexulonolactone. L-Gulono-1,4-lactone + Oxygen <=> L-xylo-Hexulonolactone + Hydrogen peroxide (R03184, EC 1.1.3.8). Catalysed by L-gulonolactone oxidase: LSCM1_05616 (92515576).
* AMP <=> IMP. AMP + H2O <=> IMP + Ammonia (R00181, EC 3.5.4.6). Catalysed by AMP deaminase: LSCM1_01241 (92511375), LSCM1_01907 (92512017).
* Adenosine <=> Inosine. Adenosine + H2O <=> Inosine + Ammonia (R01560, EC 3.5.4.4). Catalysed by adenosine deaminase: LSCM1_00972 (92511110).
* L-Tryptophan <=> Tryptamine. L-Tryptophan <=> Tryptamine + CO2 (R00685, EC 4.1.1.105, 4.1.1.28). Catalysed by aromatic-L-amino-acid/L-tryptophan decarboxylase: LSCM1_03867 (92513912).
* 17alpha-Hydroxyprogesterone <=> 5alpha-Pregnan-17alpha-ol-3,20-dione. 5alpha-Pregnan-17alpha-ol-3,20-dione + NADP+ <=> 17alpha-Hydroxyprogesterone + NADPH + H+ (R13215, EC 1.3.1.22). Catalysed by 3-oxo-5-alpha-steroid 4-dehydrogenase 1: LSCM1_05591 (92515551).
* 2-trans,6-trans-Farnesal <=> Farnesoic acid. 2-trans,6-trans-Farnesal + NAD+ + H2O <=> Farnesoic acid + NADH + H+ (R08146, EC 1.2.1.3). Catalysed by aldehyde dehydrogenase (NAD+): LSCM1_05316 (92515299).
* L-Glutamine <=> Carbamoyl phosphate. 2 ATP + L-Glutamine + HCO3- + H2O <=> 2 ADP + Orthophosphate + L-Glutamate + Carbamoyl phosphate (R00575, EC 6.3.5.5). Catalysed by carbamoyl-phosphate synthase: LSCM1_05694 (92515651).
* Carbamoyl phosphate <=> N-Carbamoyl-L-aspartate. Carbamoyl phosphate + L-Aspartate <=> Orthophosphate + N-Carbamoyl-L-aspartate (R01397, EC 2.1.3.2). Catalysed by aspartate carbamoyltransferase catalytic subunit: LSCM1_05689 (92515647).
* N-Carbamoyl-L-aspartate <=> (S)-Dihydroorotate. (S)-Dihydroorotate + H2O <=> N-Carbamoyl-L-aspartate (R01993, EC 3.5.2.3). Catalysed by dihydroorotase: LSCM1_05693 (92515650).
* (S)-Dihydroorotate <=> Orotate. (S)-Dihydroorotate + Fumarate <=> Orotate + Succinate (R01867, EC 1.3.98.1). Catalysed by dihydroorotate dehydrogenase (fumarate): LSCM1_05688 (92515646).
* Orotate + 5-Phospho-alpha-D-ribose 1-diphosphate <=> Orotidine 5'-phosphate. Orotidine 5'-phosphate + Diphosphate <=> Orotate + 5-Phospho-alpha-D-ribose 1-diphosphate (R01870, EC 2.4.2.10). Catalysed by uridine monophosphate synthetase: LSCM1_05690 (92515648).
* Orotidine 5'-phosphate <=> UMP. Orotidine 5'-phosphate <=> UMP + CO2 (R00965, EC 4.1.1.23). Catalysed by uridine monophosphate synthetase: LSCM1_05690.
* L-Threonine <=> 2-Oxobutanoate. L-Threonine <=> 2-Oxobutanoate + Ammonia (R00996, EC 4.3.1.19). Catalysed by threonine dehydratase: LSCM1_07237 (92517132).
* L-Tyrosine <=> Tyramine. L-Tyrosine <=> Tyramine + CO2 (R00736, EC 4.1.1.28). Catalysed by aromatic-L-amino-acid/L-tryptophan decarboxylase: LSCM1_03867.
* Ammonia <=> L-Glutamine. ATP + L-Glutamate + Ammonia <=> ADP + Orthophosphate + L-Glutamine (R00253, EC 6.3.1.2). Catalysed by glutamine synthetase: LSCM1_07949 (92517809).
* (2R)-3-Sulfolactate <=> 3-Sulfopyruvate. (2R)-3-Sulfolactate + NAD+ <=> 3-Sulfopyruvate + NADH + H+ (R07136, EC 1.1.1.37). Catalysed by malate dehydrogenase: LSCM1_03325; malate dehydrogenase: LSCM1_06261.
* N-Acetylornithine <=> L-Ornithine. N-Acetylornithine + H2O <=> Acetate + L-Ornithine (R00669, EC 3.5.1.16). Catalysed by acetylornithine deacetylase: LSCM1_01486, LSCM1_07283.
* L-Tyrosine <=> 3-(4-Hydroxyphenyl)pyruvate. L-Tyrosine + 2-Oxoglutarate <=> 3-(4-Hydroxyphenyl)pyruvate + L-Glutamate (R00734, EC 2.6.1.1, 2.6.1.5). Catalysed by tyrosine aminotransferase: LSCM1_00243, LSCM1_00245, LSCM1_00246; aspartate aminotransferase, cytoplasmic: LSCM1_00835; aspartate aminotransferase, mitochondrial: LSCM1_04986.
* 3-Hydroxypropionyl-CoA <=> 3-Hydroxypropanoate. 3-Hydroxypropanoate + CoA <=> 3-Hydroxypropionyl-CoA + H2O (R03158, EC 3.1.2.4). Catalysed by 3-hydroxyisobutyryl-CoA hydrolase: LSCM1_02026 (92512132).
* O-Phospho-L-homoserine <=> L-Threonine. O-Phospho-L-homoserine + H2O <=> L-Threonine + Orthophosphate (R01466, EC 4.2.3.1). Catalysed by threonine synthase: LSCM1_04835 (92514835).
* L-Serine <=> Pyruvate. L-Serine <=> Pyruvate + Ammonia (R00220, EC 4.3.1.19). Catalysed by threonine dehydratase: LSCM1_07237.
* 3-Aminopropanal <=> beta-Alanine. 3-Aminopropanal + NAD+ + H2O <=> beta-Alanine + NADH + H+ (R00904, EC 1.2.1.3). Catalysed by aldehyde dehydrogenase (NAD+): LSCM1_05316.
* N-Acetyl-alpha-D-galactosamine 1-phosphate <=> UDP-N-acetyl-D-galactosamine. UTP + N-Acetyl-alpha-D-galactosamine 1-phosphate <=> Diphosphate + UDP-N-acetyl-D-galactosamine (R10183, EC 2.7.7.83). Catalysed by UDP-N-acetylglucosamine/UDP-N-acetylgalactosamine diphosphorylase: LSCM1_02759.
* Testosterone <=> Dihydrotestosterone. Dihydrotestosterone + NADP+ <=> Testosterone + NADPH + H+ (R02497, EC 1.3.1.22). Catalysed by 3-oxo-5-alpha-steroid 4-dehydrogenase 1: LSCM1_05591.
* Glycerone <=> Glycerone phosphate. ATP + Glycerone <=> ADP + Glycerone phosphate (R01011, EC 2.7.1.29). Catalysed by triose/dihydroxyacetone kinase / FAD-AMP lyase (cyclizing): LSCM1_07040 (92516943).
* N4-Acetylaminobutanal <=> 4-Acetamidobutanoate. N4-Acetylaminobutanal + NAD+ + H2O <=> 4-Acetamidobutanoate + NADH + H+ (R05050, EC 1.2.1.3). Catalysed by aldehyde dehydrogenase (NAD+): LSCM1_05316.
* 5-Hydroxy-L-tryptophan <=> Serotonin. 5-Hydroxy-L-tryptophan <=> Serotonin + CO2 (R02701, EC 4.1.1.28). Catalysed by aromatic-L-amino-acid/L-tryptophan decarboxylase: LSCM1_03867.
* 3,4-Dihydroxy-L-phenylalanine <=> Dopamine. 3,4-Dihydroxy-L-phenylalanine <=> Dopamine + CO2 (R02080, EC 4.1.1.28). Catalysed by aromatic-L-amino-acid/L-tryptophan decarboxylase: LSCM1_03867.
* 2,5-Dioxopentanoate <=> 2-Oxoglutarate. 2,5-Dioxopentanoate + NADP+ + H2O <=> 2-Oxoglutarate + NADPH + H+ (R00264, EC 1.2.1.3). Catalysed by aldehyde dehydrogenase (NAD+): LSCM1_05316.
* (S)-1-Pyrroline-5-carboxylate <=> L-Proline. L-Proline + NAD+ <=> (S)-1-Pyrroline-5-carboxylate + NADH + H+ (R01248, EC 1.5.1.2). Catalysed by pyrroline-5-carboxylate reductase: LSCM1_05988.
* Guanine <=> Xanthine. Guanine + H2O <=> Xanthine + Ammonia (R01676, EC 3.5.4.3). Catalysed by guanine deaminase: LSCM1_04377 (92514398).
* C22970 <=> C22971. C22970 + H2O <=> C22971 + Hexadecanoic acid (R13398, EC 3.-.-.-). Catalysed by GPI inositol-deacylase: LSCM1_06342 (92516285).
* Phenylpyruvate <=> L-Phenylalanine. L-Phenylalanine + 2-Oxoglutarate <=> Phenylpyruvate + L-Glutamate (R00694, EC 2.6.1.1, 2.6.1.5). Catalysed by tyrosine aminotransferase: LSCM1_00243, LSCM1_00245, LSCM1_00246; aspartate aminotransferase, cytoplasmic: LSCM1_00835; aspartate aminotransferase, mitochondrial: LSCM1_04986.
* Succinate semialdehyde <=> Succinate. Succinate semialdehyde + NAD+ + H2O <=> Succinate + NADH + H+ (R00713, EC 1.2.1.16). Catalysed by succinate-semialdehyde dehydrogenase / glutarate-semialdehyde dehydrogenase: LSCM1_00178.
* Succinate semialdehyde <=> Succinate. Succinate semialdehyde + NADP+ + H2O <=> Succinate + NADPH + H+ (R00714, EC 1.2.1.16, 1.2.1.79). Catalysed by succinate-semialdehyde dehydrogenase / glutarate-semialdehyde dehydrogenase: LSCM1_00178.
* 1-Acylglycerol <=> Glycerol. 1-Acylglycerol + H2O <=> Glycerol + Fatty acid (R01351, EC 3.1.1.23). Catalysed by acylglycerol lipase: LSCM1_01409 (92511536).
* D-Glucuronate 1-phosphate <=> UDP-glucuronate. UTP + D-Glucuronate 1-phosphate <=> Diphosphate + UDP-glucuronate (R01381, EC 2.7.7.64). Catalysed by UDP-sugar pyrophosphorylase: LSCM1_05597.
* Sphingosine 1-phosphate <=> Ethanolamine phosphate. Sphingosine 1-phosphate <=> Ethanolamine phosphate + Hexadecenal (R06516, EC 4.1.2.27). Catalysed by sphinganine-1-phosphate aldolase: LSCM1_03853 (92513898).
* D-Glucose 1-phosphate <=> D-Glucose 6-phosphate (R08639, EC 5.4.2.2). Catalysed by phosphoglucomutase: LSCM1_02406, LSCM1_04648.
* beta-L-Arabinose 1-phosphate <=> UDP-L-arabinose. UTP + beta-L-Arabinose 1-phosphate <=> Diphosphate + UDP-L-arabinose (R03077, EC 2.7.7.64). Catalysed by UDP-sugar pyrophosphorylase: LSCM1_05597.
* Hexadecanoic acid <=> Palmitoyl-CoA. ATP + Hexadecanoic acid + CoA <=> AMP + Palmitoyl-CoA + Diphosphate (R01280, EC 6.2.1.3). Catalysed by long-chain-fatty-acid---CoA ligase: LSCM1_05855 (92515804), LSCM1_08063 (92517918), LSCM1_08187 (92518037), LSCM1_08189 (92518039), LSCM1_08190 (92518040), LSCM1_08191 (92518041).
* Ubiquinone + NADH + H+ => Ubiquinol + NAD+. Ubiquinone + NADH + H+ + 4 H+ <=> Ubiquinol + NAD+ + 4 H+ (R11945, EC 7.1.1.2). Catalysed by NADH dehydrogenase (ubiquinone) Fe-S protein 1: LSCM1_06790 (92516707); NADH dehydrogenase (ubiquinone) Fe-S protein 7: LSCM1_03416 (92513470); NADH dehydrogenase (ubiquinone) flavoprotein 1: LSCM1_07775 (92517644); NADH dehydrogenase (ubiquinone) flavoprotein 2: LSCM1_05505 (92515472).
* Ubiquinone + Succinate <=> Ubiquinol + Fumarate (R13223, EC 1.3.5.1). Catalysed by succinate dehydrogenase (ubiquinone) flavoprotein subunit: LSCM1_05122.
* D-Ribose 5-phosphate <=> 5-Phospho-alpha-D-ribose 1-diphosphate. ATP + D-Ribose 5-phosphate <=> AMP + 5-Phospho-alpha-D-ribose 1-diphosphate (R01049, EC 2.7.6.1). Catalysed by ribose-phosphate pyrophosphokinase: LSCM1_00572 (92510732), LSCM1_02698 (92512787), LSCM1_07191 (92517087), LSCM1_07231 (92517126).
* (Glc)3 (GlcNAc)2 (Man)9 (PP-Dol)1 + Protein asparagine <=> Dolichyl diphosphate + (Glc)3 (GlcNAc)2 (Man)9 (Asn)1. Protein asparagine + G00008 <=> Dolichyl diphosphate + G00009 (R05976, EC 2.4.99.18). Catalysed by dolichyl-diphosphooligosaccharide---protein glycosyltransferase: LSCM1_00867 (92511011).
* 2-Oxoadipate <=> Glutaryl-CoA. 2-Oxoadipate + CoA + NAD+ <=> Glutaryl-CoA + CO2 + NADH + H+ (R01933, EC 1.2.1.-). Catalysed by dihydrolipoyl dehydrogenase: LSCM1_01574, LSCM1_01993, LSCM1_04471; 2-oxoglutarate dehydrogenase E2 component (dihydrolipoamide succinyltransferase): LSCM1_03276.
* Malonyl-[acyl-carrier protein] + Hexadecanoyl-[acp] <=> 3-Oxostearoyl-[acp]. Hexadecanoyl-[acp] + Malonyl-[acyl-carrier protein] <=> 3-Oxostearoyl-[acp] + Acyl-carrier protein + CO2 (R07762, EC 2.3.1.179, 2.3.1.199). Catalysed by 3-oxoacyl-[acyl-carrier-protein] synthase II: LSCM1_02780; elongation of very long chain fatty acids protein 6: LSCM1_04865 (92514862).
* 3-Oxostearoyl-[acp] <=> (3R)-3-Hydroxyoctadecanoyl-[acyl-carrier protein]. 3-Oxostearoyl-[acp] + NADPH + H+ <=> (3R)-3-Hydroxyoctadecanoyl-[acyl-carrier protein] + NADP+ (R07763, EC 1.1.1.100). Catalysed by 3-oxoacyl-[acyl-carrier protein] reductase: LSCM1_03601.
* (2E)-Octadecenoyl-[acp] <=> Octadecanoyl-[acyl-carrier protein]. (2E)-Octadecenoyl-[acp] + NADH + H+ <=> Octadecanoyl-[acyl-carrier protein] + NAD+ (R07765, EC 1.3.1.9). Catalysed by enoyl-[acyl-carrier protein] reductase II: LSCM1_04731.
* Octanoic acid <=> [Lipoyl-carrier protein E2]-N6-octanoyl-L-lysine. ATP + Octanoic acid + Lipoyl-carrier protein E2 <=> [Lipoyl-carrier protein E2]-N6-octanoyl-L-lysine + AMP + Diphosphate (R12429, EC 6.3.1.20). Catalysed by lipoate---protein ligase: LSCM1_07376 (92517260).
* CoA <=> Acyl-carrier protein. CoA + Apo-[acyl-carrier protein] <=> Adenosine 3',5'-bisphosphate + Acyl-carrier protein (R01625, EC 2.7.8.-). Catalysed by 4'-phosphopantetheinyl transferase: LSCM1_06424 (92516365).
* Acetyl-CoA <=> Malonyl-CoA. Malonyl-CoA <=> Acetyl-CoA + CO2 (R00233, EC 4.1.1.9). Catalysed by malonyl-CoA decarboxylase: LSCM1_07335 (92517222).
* Malonyl-CoA <=> Very-long-chain 3-oxoacyl-CoA. Very-long-chain acyl-CoA + Malonyl-CoA <=> Very-long-chain 3-oxoacyl-CoA + CO2 + CoA (R10825, EC 2.3.1.199). Catalysed by elongation of very long chain fatty acids protein 6: LSCM1_04865; elongation of very long chain fatty acids protein 4: LSCM1_01760 (92511872).
* Acetoacetyl-CoA <=> Acetoacetate. Succinyl-CoA + Acetoacetate <=> Succinate + Acetoacetyl-CoA (R00410, EC 2.8.3.5). Catalysed by 3-oxoacid CoA-transferase: LSCM1_02741 (92512828), LSCM1_03808 (92513853), LSCM1_03809 (92513854).
* Episterol <=> 5,7,24(28)-Ergostatrienol. Episterol + 2 Ferrocytochrome b5 + Oxygen + 2 H+ <=> 5,7,24(28)-Ergostatrienol + 2 Ferricytochrome b5 + 2 H2O (R07505). Catalysed by Delta7-sterol 5-desaturase: LSCM1_06147, LSCM1_06186.
* Carnosine <=> beta-Alanyl-N(pi)-methyl-L-histidine. S-Adenosyl-L-methionine + Carnosine <=> S-Adenosyl-L-homocysteine + beta-Alanyl-N(pi)-methyl-L-histidine (R02144, EC 2.1.1.22). Catalysed by carnosine N-methyltransferase: LSCM1_02159 (92512258).
* Propanoyl-CoA <=> 2-Methylacetoacetyl-CoA. Propanoyl-CoA + Acetyl-CoA <=> CoA + 2-Methylacetoacetyl-CoA (R00927, EC 2.3.1.16). Catalysed by acetyl-CoA acyltransferase: LSCM1_01470, LSCM1_01471, LSCM1_06080.
* Propanoyl-CoA <=> Enzyme N6-(S-propyldihydrolipoyl)lysine. Propanoyl-CoA + Enzyme N6-(dihydrolipoyl)lysine <=> CoA + Enzyme N6-(S-propyldihydrolipoyl)lysine (R10998, EC 2.3.1.168). Catalysed by 2-oxoisovalerate dehydrogenase E2 component (dihydrolipoyl transacylase): LSCM1_07694.
* L-Glutamate <=> L-Glutamine. L-Glutamine + H2O <=> L-Glutamate + Ammonia (R00256, EC 6.3.5.5). Catalysed by carbamoyl-phosphate synthase: LSCM1_05694.
* 2-Oxoglutaramate <=> 2-Oxoglutarate. 2-Oxoglutaramate + H2O <=> 2-Oxoglutarate + Ammonia (R00269, EC 3.5.1.3). Catalysed by omega-amidase: LSCM1_04242 (92514267).
* L-Glutamate <=> (S)-1-Pyrroline-5-carboxylate. (S)-1-Pyrroline-5-carboxylate + NAD+ + 2 H2O <=> L-Glutamate + NADH + H+ (R00707, EC 1.2.1.88). Catalysed by 1-pyrroline-5-carboxylate dehydrogenase: LSCM1_08060.
* 2-Oxoglutarate <=> L-Glutamate. L-Glutamate + NAD+ + H2O <=> 2-Oxoglutarate + Ammonia + NADH + H+ (R00243, EC 1.4.1.2). Catalysed by glutamate dehydrogenase: LSCM1_06943 (92516854).
* (4R)-4-Hydroxy-2-oxoglutarate <=> L-erythro-4-Hydroxyglutamate. L-erythro-4-Hydroxyglutamate + 2-Oxoglutarate <=> (4R)-4-Hydroxy-2-oxoglutarate + L-Glutamate (R05052, EC 2.6.1.1). Catalysed by aspartate aminotransferase, cytoplasmic: LSCM1_00835; aspartate aminotransferase, mitochondrial: LSCM1_04986.
* L-erythro-4-Hydroxyglutamate <=> L-1-Pyrroline-3-hydroxy-5-carboxylate. L-1-Pyrroline-3-hydroxy-5-carboxylate + NAD+ + 2 H2O <=> L-erythro-4-Hydroxyglutamate + NADH + H+ (R04444, EC 1.2.1.88). Catalysed by 1-pyrroline-5-carboxylate dehydrogenase: LSCM1_08060.
* L-erythro-4-Hydroxyglutamate <=> L-1-Pyrroline-3-hydroxy-5-carboxylate. L-1-Pyrroline-3-hydroxy-5-carboxylate + NADP+ + 2 H2O <=> L-erythro-4-Hydroxyglutamate + NADPH + H+ (R04445, EC 1.2.1.88). Catalysed by 1-pyrroline-5-carboxylate dehydrogenase: LSCM1_08060.
